Phenylpropanoid biosynthesis in Helicobacter pylori NQ4076
Subsystem of AGORA2 Helicobacter pylori NQ4076, a genome-scale metabolic model of Helicobacter pylori NQ4076, version 2.01. It holds 4 reactions and 2 genes.
Reactions are grouped by the subsystem they have in other AGORA2 strains.

1. Coniferyl aldehyde:NADP oxidoreductase (CALDHOR)
   Coniferaldehyde + H2O + NADP+ ⇌ Ferulate + 2 H+ + NADPH  (cytoplasm)
   Genes: DV70_RS03805 or WP_000418367.1

2. Coniferyl aldehyde:NAD oxidoreductase (CALDOR)
   Coniferaldehyde + H2O + NAD+ ⇌ Ferulate + 2 H+ + NADH  (cytoplasm)
   Genes: WP_000418367.1 or DV70_RS03805

3. sinapoyl aldehyde:NADP oxidoreductase (SALDOR)
   H2O + NADP+ + Sinapaldehyde ⇌ 2 H+ + NADPH + Sinapate  (cytoplasm)
   Genes: WP_000418367.1 or DV70_RS03805

4. sinapoyl aldehyde:NAD oxidoreductase (SPLALDOR)
   H2O + NAD+ + Sinapaldehyde ⇌ 2 H+ + NADH + Sinapate  (cytoplasm)
   Genes: WP_000418367.1 or DV70_RS03805

Genes: DV70_RS03805, WP_000418367.1